Histidine metabolism in Escherichia coli LCT EC59
Subsystem of AGORA2 Escherichia coli LCT EC59, a genome-scale metabolic model of Escherichia coli LCT EC59, version 2.01. It holds 16 reactions and 18 genes.

reaction | equation | compartment | EC | gene rule | PMID
ATP phosphoribosyltransferase | ATP + 5-Phospho-alpha-D-ribose 1-diphosphate -> Diphosphate + 1-(5-Phosphoribosyl)-ATP | cytosol | 2.4.2.17 | 1258580.3.64_1.peg | -
phosphoribosyl-ATP pyrophosphatase | Water + 1-(5-Phosphoribosyl)-ATP -> proton + Diphosphate + 1-(5-Phosphoribosyl)-AMP | cytosol | 3.6.1.31 | 1258580.3.71_5_4.peg | -
phosphoribosyl-AMP cyclohydrolase | Water + 1-(5-Phosphoribosyl)-AMP -> 1-(5-Phosphoribosyl)-5-[(5-phosphoribosylamino)methylideneamino]imidazole-4-carboxamide | cytosol | 3.5.4.19 | 1258580.3.71_5_4.peg | -
1-(5-phosphoribosyl)-5-[(5-phosphoribosylamino)methylideneamino)imidazole-4-carboxamide isomerase | 1-(5-Phosphoribosyl)-5-[(5-phosphoribosylamino)methylideneamino]imidazole-4-carboxamide <-> 5-[(5-phospho-1-deoxyribulos-1-ylamino)methylideneamino]-1-(5-phosphoribosyl)imidazole-4-carboxamide | cytosol | 5.3.1.16 | 1258580.3.69_6.peg | -
Imidazole-glycerol-3-phosphate synthase | L-glutamine + 5-[(5-phospho-1-deoxyribulos-1-ylamino)methylideneamino]-1-(5-phosphoribosyl)imidazole-4-carboxamide -> 5-Amino-1-(5-Phospho-D-ribosyl)imidazole-4-carboxamide + D-erythro-1-(Imidazol-4-yl)glycerol 3-phosphate + L-glutamate + proton | cytosol | 2.4.2.- | 1258580.3.68_7.peg | -
imidazoleglycerol-phosphate dehydratase | D-erythro-1-(Imidazol-4-yl)glycerol 3-phosphate -> Water + 3-(Imidazol-4-yl)-2-oxopropyl phosphate | cytosol | 4.2.1.19 | 1258580.3.67_11_8.peg | -
Histidinol-phosphate aminotransferase (EC 2.6.1.9) | 2-Oxoglutarate + L-Histidinol phosphate <-> L-glutamate + 3-(Imidazol-4-yl)-2-oxopropyl phosphate | cytosol | 2.6.1.9 | 1258580.3.66_9.peg | -
formimidoylglutamase | N-Formimidoyl-L-glutamate + Water + proton -> Formamide + L-glutamate | cytosol | 3.5.3.8 | D836_RS0111555 | -
histidinol-phosphatase | Water + L-Histidinol phosphate -> L-Histidinol + hydrogenphosphate | cytosol | 3.1.3.15 | 1258580.3.67_11_8.peg | -
histidinol dehydrogenase | Water + L-Histidinol + 2 Nicotinamide adenine dinucleotide -> 3 proton + L-histidine + 2 Nicotinamide adenine dinucleotide - reduced | cytosol | 1.1.1.23 | 1258580.3.65_15.peg | -
Histidine Decarboxylase | proton + L-histidine -> Carbon dioxide + Histamine | cytosol | 4.1.1.22, 4.1.1.28 | WP_001005579.1 or D836_RS0111310 | -
L-histidinol:NAD+ oxidoreductase | L-Histidinol + Nicotinamide adenine dinucleotide <-> proton + L-Histidinal + Nicotinamide adenine dinucleotide - reduced | cytosol | - | (D836_RS0101120 or WP_001297912.1) or (WP_001297912.1 or D836_RS0101120) | -
L-histidinal:NAD+ oxidoreductase | Water + L-Histidinal + Nicotinamide adenine dinucleotide -> 2 proton + L-histidine + Nicotinamide adenine dinucleotide - reduced | cytosol | - | (D836_RS0101120 or WP_001297912.1) or (D836_RS0101120 or WP_001297912.1) | -
Imidazole Acetaldeyde Dehydrogenase | Water + imidazole-4-acetaldehyde + Nicotinamide adenine dinucleotide -> 2 proton + imidazol-4-ylacetate + Nicotinamide adenine dinucleotide - reduced | cytosol | 1.2.1.3 | WP_000153502.1 or WP_001075697.1 or WP_000183973.1 or WP_000115964.1 | -
iad[c] amidohydrolase | Water + Indole-3-acetamide -> indole-3-acetate + Ammonium | cytosol | 3.5.1.4 | D836_RS0115100 | -
N-Formyl-L-aspartate amidohydrolase | Water + N-Formyl-L-aspartate <-> L-aspartate + Formate | cytosol | - | D836_RS0118245 | -